One subsystem of Lactobacillus plantarum strain Nizo3894 (Tjmoutinho/Lactobacillus), a genome-scale metabolic model of Lactiplantibacillus plantarum: 22 reactions and 43 genes.
The model file names no subsystems; reactions are grouped by the subsystem or pathway that their identifiers have in BiGG, VMH, KEGG or MetaCyc, so a group may be only a fragment of its pathway.

1. ATP:oxaloacetate carboxy-lyase (transphosphorylating;phosphoenolpyruvate-forming), EC 4.1.1.49
   ATP + Oxaloacetate -> ADP + CO2 + Phosphoenolpyruvate  (cytosol)
   Genes: 1590_._223_._peg_._2792

2. ITP:oxaloacetate carboxy-lyase (adding ITP; phosphoenolpyruvate-forming), EC 4.1.1.32
   Oxaloacetate + ITP <-> CO2 + Phosphoenolpyruvate + IDP  (cytosol)
   Genes: 1590_._223_._peg_._1391

3. ATP:pyruvate 2-O-phosphotransferase, EC 2.7.1.40
   ATP + Pyruvate <-> ADP + Phosphoenolpyruvate + H+  (cytosol)
   Genes: 1590_._223_._peg_._1141

4. 2-phospho-D-glycerate hydro-lyase (phosphoenolpyruvate-forming), EC 4.2.1.11
   2-Phospho-D-glycerate <-> H2O + Phosphoenolpyruvate  (cytosol)
   Genes: 1590_._223_._peg_._1120 or 1590_._223_._peg_._1531 or 1590_._223_._peg_._2082

5. Salicin 6-phosphate glucohydrolase, EC 3.2.1.86
   H2O + Salicin-6P -> beta-D-Glucose 6-phosphate + Saligenin  (cytosol)
   Genes: (1590_._223_._peg_._1988 or 1590_._223_._peg_._1989 or 1590_._223_._peg_._2374 or 1590_._223_._peg_._2481 or 1590_._223_._peg_._2710 or 1590_._223_._peg_._2711 or 1590_._223_._peg_._2714 or 1590_._223_._peg_._3211 or 1590_._223_._peg_._444) or (1590_._223_._peg_._1988 or 1590_._223_._peg_._1989 or 1590_._223_._peg_._2374 or 1590_._223_._peg_._2481 or 1590_._223_._peg_._2710 or 1590_._223_._peg_._2711 or 1590_._223_._peg_._2714 or 1590_._223_._peg_._3211 or 1590_._223_._peg_._444)

6. beta-D-Glucose 6-phosphate ketol-isomerase, EC 5.3.1.9
   beta-D-Glucose 6-phosphate <-> D-fructose-6-phosphate  (cytosol)
   Genes: 1590_._223_._peg_._1767

7. ATP:beta-D-glucose 6-phosphotransferase, EC 2.7.1.1, 2.7.1.2
   ATP + beta-D-Glucose <-> ADP + H+ + beta-D-Glucose 6-phosphate  (cytosol)
   Genes: 1590_._223_._peg_._1429

8. alpha-D-Glucose 6-phosphate ketol-isomerase, EC 5.1.3.15, 5.3.1.9
   D-glucose-6-phosphate <-> beta-D-Glucose 6-phosphate  (cytosol)
   Genes: 1590_._223_._peg_._1767

9. D-Glyceraldehyde-3-phosphate:NAD+ oxidoreductase(phosphorylating), EC 1.2.1.12, 1.2.1.59
   NAD + Phosphate + Glyceraldehyde3-phosphate <-> NADH + H+ + 1,3-Bisphospho-D-glycerate  (cytosol)
   Genes: 1590_._223_._peg_._2079

10. ATP:3-phospho-D-glycerate 1-phosphotransferase, EC 2.7.2.3
   ATP + 3-Phosphoglycerate <-> ADP + 1,3-Bisphospho-D-glycerate  (cytosol)
   Genes: 1590_._223_._peg_._2080

11. GTP:oxaloacetate carboxy-lyase (adding GTP;phosphoenolpyruvate-forming), EC 4.1.1.32
   Oxaloacetate + GTP -> CO2 + GDP + Phosphoenolpyruvate  (cytosol)
   Genes: 1590_._223_._peg_._1391

12. (S)-Lactate:NAD+ oxidoreductase, EC 1.1.1.27
   NAD + L-Lactate <-> NADH + Pyruvate + H+  (cytosol)
   Genes: (1590_._223_._peg_._1641 or 1590_._223_._peg_._2345 or 1590_._223_._peg_._2980 or 1590_._223_._peg_._369 or 1590_._223_._peg_._515 or 1590_._223_._peg_._844) or (1590_._223_._peg_._1641 or 1590_._223_._peg_._2345 or 1590_._223_._peg_._2980 or 1590_._223_._peg_._369 or 1590_._223_._peg_._515 or 1590_._223_._peg_._844)

13. pyruvate:thiamin diphosphate acetaldehydetransferase (decarboxylating), EC 1.2.4.1, 2.2.1.6, 4.1.1.1
   Pyruvate + TPP + H+ -> CO2 + 2-Hydroxyethyl-ThPP  (cytosol)
   Genes: 1590_._223_._peg_._2269 or (1590_._223_._peg_._694 and 1590_._223_._peg_._695)

14. 2-(alpha-Hydroxyethyl)thiamine diphosphate:lipoamide, EC 1.2.4.1
   Lipoamide + 2-Hydroxyethyl-ThPP <-> TPP + S-Acetyldihydrolipoamide  (cytosol)
   Genes: 1590_._223_._peg_._694 and 1590_._223_._peg_._695

15. acetyl-CoA:enzyme N6-(dihydrolipoyl)lysine S-acetyltransferase, EC 2.3.1.12
   Acetyl-CoA + Dihydrolipoamide <-> CoA + S-Acetyldihydrolipoamide  (cytosol)
   Genes: 1590_._223_._peg_._696

16. D-glyceraldehyde-3-phosphate aldose-ketose-isomerase, EC 5.3.1.1
   Glyceraldehyde3-phosphate <-> Glycerone-phosphate  (cytosol)
   Genes: 1590_._223_._peg_._2081

17. Arbutin 6-phosphate glucohydrolase, EC 3.2.1.86
   H2O + Arbutin-6P -> Quinol + beta-D-Glucose 6-phosphate  (cytosol)
   Genes: (1590_._223_._peg_._1988 or 1590_._223_._peg_._1989 or 1590_._223_._peg_._2374 or 1590_._223_._peg_._2481 or 1590_._223_._peg_._2710 or 1590_._223_._peg_._2711 or 1590_._223_._peg_._2714 or 1590_._223_._peg_._3211 or 1590_._223_._peg_._444) or (1590_._223_._peg_._1988 or 1590_._223_._peg_._1989 or 1590_._223_._peg_._2374 or 1590_._223_._peg_._2481 or 1590_._223_._peg_._2710 or 1590_._223_._peg_._2711 or 1590_._223_._peg_._2714 or 1590_._223_._peg_._3211 or 1590_._223_._peg_._444)

18. 2-Phospho-D-glycerate 2,3-phosphomutase, EC 5.4.2.1, 5.4.2.11, 5.4.2.12
   2-Phospho-D-glycerate <-> 3-Phosphoglycerate  (cytosol)
   Genes: 1590_._223_._peg_._3018 or 1590_._223_._peg_._565

19. Ethanol:NAD+ oxidoreductase, EC 1.1.1.1, 1.1.1.71
   NAD + Ethanol <-> NADH + H+ + Acetaldehyde  (cytosol)
   Genes: (1590_._223_._peg_._1345 or 1590_._223_._peg_._2446 or 1590_._223_._peg_._2607 or 1590_._223_._peg_._345 or 1590_._223_._peg_._38) or (1590_._223_._peg_._1345 or 1590_._223_._peg_._2446 or 1590_._223_._peg_._2607 or 1590_._223_._peg_._345 or 1590_._223_._peg_._38)

20. Acetaldehyde:NAD+ oxidoreductase, EC 1.2.1.3, 1.2.1.5
   H2O + NAD + Acetaldehyde -> NADH + Acetate + 2 H+  (cytosol)
   Genes: 1590_._223_._peg_._99

21. alpha-D-Glucose 1-phosphate 1,6-phosphomutase, EC 5.4.2.2, 5.4.2.5
   Glucose-1-phosphate <-> D-glucose-6-phosphate  (cytosol)
   Genes: 1590_._223_._peg_._2058 or (1590_._223_._peg_._114 or 1590_._223_._peg_._86)

22. D-glucose 1-epimerase, EC 5.1.3.3
   D-Glucose <-> beta-D-Glucose  (cytosol)
   Genes: 1590_._223_._peg_._2114 or 1590_._223_._peg_._2732

Genes: 1590_._223_._peg_._2792, 1590_._223_._peg_._694, 1590_._223_._peg_._695, 1590_._223_._peg_._1391, 1590_._223_._peg_._1141, 1590_._223_._peg_._1988, 1590_._223_._peg_._1989, 1590_._223_._peg_._2374, 1590_._223_._peg_._2481, 1590_._223_._peg_._2710, 1590_._223_._peg_._2711, 1590_._223_._peg_._2714, 1590_._223_._peg_._3211, 1590_._223_._peg_._444, 1590_._223_._peg_._2079, 1590_._223_._peg_._99, 1590_._223_._peg_._1767, 1590_._223_._peg_._1641, 1590_._223_._peg_._2345, 1590_._223_._peg_._2980, 1590_._223_._peg_._369, 1590_._223_._peg_._515, 1590_._223_._peg_._844, 1590_._223_._peg_._2081, 1590_._223_._peg_._696, 1590_._223_._peg_._1429, 1590_._223_._peg_._2080, 1590_._223_._peg_._3018, 1590_._223_._peg_._565, 1590_._223_._peg_._1345, 1590_._223_._peg_._2446, 1590_._223_._peg_._2607, 1590_._223_._peg_._345, 1590_._223_._peg_._38, 1590_._223_._peg_._2269, 1590_._223_._peg_._1120, 1590_._223_._peg_._1531, 1590_._223_._peg_._2082, 1590_._223_._peg_._2058, 1590_._223_._peg_._114, 1590_._223_._peg_._86, 1590_._223_._peg_._2114, 1590_._223_._peg_._2732

Subsystem: Glycolysis / Gluconeogenesis